# Biosynthesis of nucleotide sugars - Microbacterium sp. SGAir0570
KEGG pathway mics01250
Organism: Microbacterium sp. SGAir0570 (Prokaryotes > Bacteria > Actinomycetota > Microbacterium)
Projected from a reference pathway through KEGG orthologs, so not all of it need apply to this organism.
Class: Pathway map

UDP-MurNAc biosynthesis, Fru-6P => UDP-MurNAc (module M00995, complete in this genome)
1. D-Fructose 6-phosphate => D-Glucosamine 6-phosphate. L-Glutamine + D-Fructose 6-phosphate <=> L-Glutamate + D-Glucosamine 6-phosphate (R00768, EC 2.6.1.16). Catalysed by glutamine---fructose-6-phosphate transaminase (isomerizing): glmS (C1N74_13250).
2. D-Glucosamine 6-phosphate => alpha-D-Glucosamine 1-phosphate. alpha-D-Glucosamine 1-phosphate <=> D-Glucosamine 6-phosphate (R02060, EC 5.4.2.10). Catalysed by phosphoglucosamine mutase: C1N74_13355.
3. alpha-D-Glucosamine 1-phosphate => N-Acetyl-alpha-D-glucosamine 1-phosphate. Acetyl-CoA + alpha-D-Glucosamine 1-phosphate <=> CoA + N-Acetyl-alpha-D-glucosamine 1-phosphate (R05332, EC 2.3.1.157). Catalysed by bifunctional UDP-N-acetylglucosamine pyrophosphorylase / glucosamine-1-phosphate N-acetyltransferase: glmU (C1N74_09425).
4. N-Acetyl-alpha-D-glucosamine 1-phosphate => UDP-N-acetyl-alpha-D-glucosamine. UTP + N-Acetyl-alpha-D-glucosamine 1-phosphate <=> Diphosphate + UDP-N-acetyl-alpha-D-glucosamine (R00416, EC 2.7.7.23). Catalysed by bifunctional UDP-N-acetylglucosamine pyrophosphorylase / glucosamine-1-phosphate N-acetyltransferase: glmU.
5. UDP-N-acetyl-alpha-D-glucosamine => UDP-N-acetyl-3-(1-carboxyvinyl)-D-glucosamine. Phosphoenolpyruvate + UDP-N-acetyl-alpha-D-glucosamine <=> UDP-N-acetyl-3-(1-carboxyvinyl)-D-glucosamine + Orthophosphate (R00660, EC 2.5.1.7). Catalysed by UDP-N-acetylglucosamine 1-carboxyvinyltransferase: murA (C1N74_07410).
6. UDP-N-acetyl-3-(1-carboxyvinyl)-D-glucosamine => UDP-N-acetylmuramate. UDP-N-acetylmuramate + NAD+ <=> UDP-N-acetyl-3-(1-carboxyvinyl)-D-glucosamine + NADH + H+ (R03191, EC 1.3.1.98). Catalysed by UDP-N-acetylmuramate dehydrogenase: C1N74_04220. Alternatively: UDP-N-acetylmuramate + NADP+ <=> UDP-N-acetyl-3-(1-carboxyvinyl)-D-glucosamine + NADPH + H+ (R03192, EC 1.3.1.98). Catalysed by UDP-N-acetylmuramate dehydrogenase: C1N74_04220.

UDP-Glc biosynthesis, Glc => UDP-Glc (module M00549, complete in this genome)
1. alpha-D-Glucose => alpha-D-Glucose 6-phosphate. ATP + alpha-D-Glucose <=> ADP + alpha-D-Glucose 6-phosphate (R01786, EC 2.7.1.2). Catalysed by glucokinase: C1N74_05740, C1N74_12620. Alternatively: Polyphosphate + alpha-D-Glucose <=> Polyphosphate + alpha-D-Glucose 6-phosphate (R02189, EC 2.7.1.63). Catalysed by polyphosphate glucokinase: C1N74_06425.
2. alpha-D-Glucose 6-phosphate => D-Glucose 1-phosphate. D-Glucose 1-phosphate <=> alpha-D-Glucose 6-phosphate (R00959, EC 5.4.2.2). Catalysed by phosphoglucomutase: C1N74_03055.
3. D-Glucose 1-phosphate => UDP-glucose. UTP + D-Glucose 1-phosphate <=> Diphosphate + UDP-glucose (R00289, EC 2.7.7.9). Catalysed by UTP--glucose-1-phosphate uridylyltransferase: galU (C1N74_09960).

dTDP-L-Rha biosynthesis, Glc-1P => dTDP-L-Rha (module M00793, complete in this genome)
1. D-Glucose 1-phosphate => dTDP-glucose. dTTP + D-Glucose 1-phosphate <=> Diphosphate + dTDP-glucose (R02328, EC 2.7.7.24). Catalysed by glucose-1-phosphate thymidylyltransferase: rfbA (C1N74_12155).
2. dTDP-glucose => dTDP-4-oxo-6-deoxy-D-glucose. dTDP-glucose <=> dTDP-4-oxo-6-deoxy-D-glucose + H2O (R06513, EC 4.2.1.46). Catalysed by dTDP-glucose 4,6-dehydratase: rfbB (C1N74_12175).
3. dTDP-4-oxo-6-deoxy-D-glucose <=> dTDP-4-dehydro-beta-L-rhamnose (R06514, EC 5.1.3.13). Catalysed by dTDP-4-dehydrorhamnose 3,5-epimerase/reductase: C1N74_12180.
4. dTDP-4-dehydro-beta-L-rhamnose => dTDP-L-rhamnose. dTDP-L-rhamnose + NADP+ <=> dTDP-4-dehydro-beta-L-rhamnose + NADPH + H+ (R02777, EC 1.1.1.133). Catalysed by dTDP-4-dehydrorhamnose 3,5-epimerase/reductase: C1N74_12180.

GDP-Man biosynthesis, Fru-6P => GDP-Man (module M01000, complete in this genome)
1. D-Fructose 6-phosphate <=> D-Mannose 6-phosphate. D-Mannose 6-phosphate <=> D-Fructose 6-phosphate (R00772, EC 5.3.1.8). Catalysed by mannose-6-phosphate isomerase: manA (C1N74_12060).
2. D-Mannose 6-phosphate <=> D-Mannose 1-phosphate (R01818, EC 5.4.2.8). Catalysed by phosphomannomutase: C1N74_12305.
3. D-Mannose 1-phosphate => GDP-mannose. GTP + D-Mannose 1-phosphate <=> Diphosphate + GDP-mannose (R00885, EC 2.7.7.13). Catalysed by mannose-1-phosphate guanylyltransferase: C1N74_12395.

UDP-Gal biosynthesis, Gal => UDP-Gal (module M00554, complete in this genome)
1. alpha-D-Galactose => alpha-D-Galactose 1-phosphate. ATP + alpha-D-Galactose <=> ADP + alpha-D-Galactose 1-phosphate (R01092, EC 2.7.1.6). Catalysed by galactokinase: galK (C1N74_02760).
2. alpha-D-Galactose 1-phosphate => UDP-alpha-D-galactose. UDP-glucose + alpha-D-Galactose 1-phosphate <=> D-Glucose 1-phosphate + UDP-alpha-D-galactose (R00955, EC 2.7.7.12). Catalysed by UDPglucose--hexose-1-phosphate uridylyltransferase: galT (C1N74_02765).

GDP-L-Fuc biosynthesis, GDP-Man => GDP-L-Fuc (module M01016, complete in this genome)
1. GDP-mannose => GDP-4-dehydro-6-deoxy-D-mannose. GDP-mannose <=> GDP-4-dehydro-6-deoxy-D-mannose + H2O (R00888, EC 4.2.1.47). Catalysed by GDPmannose 4,6-dehydratase: gmd (C1N74_13325).
2. GDP-4-dehydro-6-deoxy-D-mannose => GDP-L-fucose. GDP-L-fucose + NADP+ <=> GDP-4-dehydro-6-deoxy-D-mannose + NADPH + H+ (R05692, EC 1.1.1.271). Catalysed by GDP-L-fucose synthase: C1N74_13330.

UDP-Galf biosynthesis, UDP-Glc => UDP-Galf (module M01004, complete in this genome)
1. UDP-glucose <=> UDP-alpha-D-galactose (R00291, EC 5.1.3.2). Catalysed by UDP-glucose 4-epimerase: galE (C1N74_02775).
2. UDP-alpha-D-galactose <=> UDP-alpha-D-galactofuranose (R00505, EC 5.4.99.9). Catalysed by UDP-galactopyranose mutase: glf (C1N74_12125).

Further reactions
UDP-glucose => UDP-glucuronate. UDP-glucose + H2O + 2 NAD+ <=> UDP-glucuronate + 2 NADH + 2 H+ (R00286, EC 1.1.1.22). Catalysed by UDPglucose 6-dehydrogenase: C1N74_13725.
D-Glucose 1-phosphate => ADP-glucose. ATP + D-Glucose 1-phosphate <=> Diphosphate + ADP-glucose (R00948, EC 2.7.7.27). Catalysed by glucose-1-phosphate adenylyltransferase: C1N74_06230.
alpha-D-Glucose 6-phosphate <=> D-Fructose 6-phosphate (R13199, EC 5.3.1.9). Catalysed by glucose-6-phosphate isomerase: C1N74_03535, C1N74_06105.
UDP-L-arabinose <=> UDP-L-arabinofuranose (R09009, EC 5.4.99.9). Catalysed by UDP-galactopyranose mutase: glf.
D-Fructose => D-Fructose 6-phosphate. ATP + D-Fructose <=> ADP + D-Fructose 6-phosphate (R00760, EC 2.7.1.4). Catalysed by fructokinase: C1N74_13935.

Modules complete in this genome
UDP-Glc biosynthesis, Glc => UDP-Glc (M00549)
UDP-Gal biosynthesis, Gal => UDP-Gal (M00554)
dTDP-L-Rha biosynthesis, Glc-1P => dTDP-L-Rha (M00793)
UDP-GlcNAc biosynthesis, prokaryotes, Fru-6P => UDP-GlcNAc (M00909)
UDP-MurNAc biosynthesis, Fru-6P => UDP-MurNAc (M00995)
GDP-L-Fuc biosynthesis, GDP-Man => GDP-L-Fuc (M01016)
UDP-Galf biosynthesis, UDP-Glc => UDP-Galf (M01004)
GDP-Man biosynthesis, Fru-6P => GDP-Man (M01000)
